One subsystem of 2702.149 (emmamglass/Gardnerella_Pangenome), a genome-scale metabolic model of Gardnerella vaginalis: 6 reactions and 5 genes.
The model file names no subsystems; reactions are grouped by the subsystem or pathway that their identifiers have in BiGG, VMH, KEGG or MetaCyc, so a group may be only a fragment of its pathway.
Gene identifiers with a prefix, such as psyt:DSAG12_03462, appear to be sequence matches in KEGG and can belong to other species.

1. 5-fluorouridine:phosphate alpha-D-ribosyltransferase, EC 2.4.2.3
   5-FU + Ribose 1-phosphate => 5-Fluorouridine + Phosphate  (cytosol)
   Genes: psyt:DSAG12_03462

2. 6-Methylthiopurine 5'-Monophosphate Ribonucleotide:Diphosphate Phospho-D-Ribosyltransferase, EC 2.4.2.8
   6-Methylmercaptopurine + PRPP <=> 6-Methylthioinosine-5'-monophosphate + PPi + H+  (cytosol)
   Genes: gvg:HMPREF0421_20441

3. 6-Thioinosine 5'-Monophosphate:Diphosphate Phospho-D-Ribosyltransferase, EC 2.4.2.8
   Mercaptopurine + PRPP <=> 6-Thioinosine 5'-monophosphate + PPi + H+  (cytosol)
   Genes: gvg:HMPREF0421_20441

4. 6-thioinosine 5'-monophosphate:NAD+ oxidoreductase, EC 1.1.1.205
   6-Thioinosine 5'-monophosphate + H2O + NAD <=> 6-Thioxanthine 5'-monophosphate + NADH + H+  (cytosol)
   Genes: gvh:HMPREF9231_0768 or gvg:HMPREF0421_20943

5. 6-Thioxanthine 5'-Monophosphate:L-Glutamine Amido-Ligase (Amp-Forming), EC 6.3.5.2
   H2O + ATP + L-Glutamine + 6-Thioxanthine 5'-monophosphate <=> 6-Thioguanosine monophosphate + PPi + AMP + L-Glutamate + 3 H+  (cytosol)
   Genes: gvh:HMPREF9231_0973

6. 6-Thioguanosine Monophosphate:Diphosphate Phospho-D-Ribosyltransferase, EC 2.4.2.8
   Thioguanine + PRPP <=> 6-Thioguanosine monophosphate + PPi + H+  (cytosol)
   Genes: gvg:HMPREF0421_20441

Genes: gvh:HMPREF9231_0768, gvg:HMPREF0421_20943, psyt:DSAG12_03462, gvg:HMPREF0421_20441, gvh:HMPREF9231_0973

Subsystem: Drug metabolism - other enzymes